Fatty acid elongation in Megamonas funiformis
Subsystem of 437897.0 (lanl/friendlyNets), a genome-scale metabolic model of Megamonas funiformis. It holds 6 reactions and 1 gene.
The model file names no subsystems; reactions are grouped by the subsystem or pathway that their identifiers have in BiGG, VMH, KEGG or MetaCyc, so a group may be only a fragment of its pathway.

1. (S)-Hydroxydecanoyl-CoA hydro-lyase, EC 4.2.1.17, 4.2.1.74
   (S)-Hydroxydecanoyl-CoA <-> (2E)-Decenoyl-CoA + H2O  (cytosol)
   Genes: QIB59049.1

2. (S)-3-Hydroxydodecanoyl-CoA hydro-lyase, EC 4.2.1.17, 4.2.1.74
   (S)-3-Hydroxydodecanoyl-CoA <-> (2E)-Dodecenoyl-CoA + H2O  (cytosol)
   Genes: QIB59049.1

3. (S)-3-Hydroxyhexadecanoyl-CoA hydro-lyase, EC 4.2.1.17, 4.2.1.74
   (S)-3-Hydroxyhexadecanoyl-CoA <-> (2E)-Hexadecenoyl-CoA + H2O  (cytosol)
   Genes: QIB59049.1

4. (S)-Hydroxyoctanoyl-CoA hydro-lyase, EC 4.2.1.17, 4.2.1.74
   (S)-Hydroxyoctanoyl-CoA <-> (2E)-Octenoyl-CoA + H2O  (cytosol)
   Genes: QIB59049.1

5. (S)-3-Hydroxytetradecanoyl-CoA hydro-lyase, EC 4.2.1.17, 4.2.1.74
   (S)-3-Hydroxytetradecanoyl-CoA <-> (2E)-Tetradecenoyl-CoA + H2O  (cytosol)
   Genes: QIB59049.1

6. (S)-Hydroxyhexanoyl-CoA hydro-lyase, EC 4.2.1.-, 4.2.1.17, 4.2.1.74
   (S)-Hydroxyhexanoyl-CoA <-> (2E)-Hexenoyl-CoA + H2O  (cytosol)
   Genes: QIB59049.1